Purine metabolism in an organism or community that the file does not name
Subsystem of SRR9206141.asm1 (Gibbons-Lab/2021_microbiome_course_data), a genome-scale metabolic model of an organism or community that the file does not name. It holds 11 reactions and 7 genes.
The model file names no subsystems; reactions are grouped by the subsystem or pathway that their identifiers have in BiGG, VMH, KEGG or MetaCyc, so a group may be only a fragment of its pathway.

1. DGTP:pyruvate 2-O-phosphotransferase, cytosol, EC 2.7.1.40
   DGDP + H+ + Phosphoenolpyruvate → DGTP + Pyruvate  (cytosol)
   Genes: k141_54_35
   Rhea 30791, 30792; KEGG R01858; MetaNetX MNXR95613

2. ANTDR
   ATP + Reduced FMN → DATP + FMN C17H19N4O9P + H2O  (cytosol)
   Genes: k141_112_48

3. AP3S
   ADP + ATP + 4 H+ → P1,P3-Bis(5-adenosyl) triphosphate + Diphosphate  (cytosol)
   Genes: k141_143_49

4. TPHAP
   H2O + P1,P3-Bis(5-adenosyl) triphosphate → ADP + AMP + 5 H+  (cytosol)

5. ATAH_1
   Allantoate + H2O ⇌ (-)-Ureidoglycolate + Urea  (cytosol)

6. Deoxyguanosine kinase, EC 2.7.1.113, 2.7.1.145, 2.7.1.74
   ATP + Deoxyguanosine → ADP + DGMP + H+  (cytosol)
   Genes: k141_112_32
   Rhea 19201, 19202; KEGG R01967; MetaNetX MNXR97323

7. GDPDPKE
   ATP + GTP + 6 H+ → AMP + PppGpp  (cytosol)
   Genes: k141_81_9

8. PPGPPDPE
   H2O + PppGpp → GTP + 7 H+ + Diphosphate  (cytosol)
   Genes: k141_81_9

9. Nucleoside diphosphate kinase  ATPIDP, EC 2.7.4.6
   ATP + IDP ⇌ ADP + ITP  (cytosol)
   Genes: k141_36_48 or k141_48_30
   Rhea 30347, 30348; KEGG R00722; MetaNetX MNXR101941

10. RNTR2_2
   Reduced FMN + GTP → DGTP + FMN C17H19N4O9P + H2O  (cytosol)
   Genes: k141_112_48

11. DATP:pyruvate O2-phosphotransferase Purine metabolism EC:2.7.1.40
   DADP + H+ + Phosphoenolpyruvate → DATP + Pyruvate  (cytosol)
   Genes: k141_54_35
   Rhea 30727, 30728; KEGG R01138; MetaNetX MNXR97145